Cecum.out.p_ctg.gfa.seq.fa.len.circular.fa.009 (ParkinsonLab/ChickenGIT_modeling): gluconeogenesis I
Organism: an organism or community that the file does not name
18 reactions and 8 genes.

1. ATP:pyruvate,water phosphotransferase, EC 2.7.9.2
   H2O + ATP + Pyruvate -> Phosphate + 3 H+ + AMP + Phosphoenolpyruvate  (cytosol)

2. 2-phospho-D-glycerate hydro-lyase (phosphoenolpyruvate-forming), EC 4.2.1.11
   2-Phospho-D-glycerate <-> H2O + Phosphoenolpyruvate  (cytosol)
   Genes: Cecum_out_p_ctg_gfa_seq_fa_len_circular__260889_259726

3. D-Fructose-1,6-bisphosphate 1-phosphohydrolase, EC 3.1.3.11
   H2O + D-fructose-1,6-bisphosphate -> Phosphate + D-fructose-6-phosphate  (cytosol)
   Genes: Cecum_out_p_ctg_gfa_seq_fa_len_circular__274007_272109

4. D-glucose-6-phosphate aldose-ketose-isomerase, EC 5.3.1.9
   D-glucose-6-phosphate <-> D-fructose-6-phosphate  (cytosol)
   Genes: Cecum_out_p_ctg_gfa_seq_fa_len_circular__1181639_1182943

5. beta-D-Glucose 6-phosphate ketol-isomerase, EC 5.3.1.9
   beta-D-Glucose 6-phosphate <-> D-fructose-6-phosphate  (cytosol)
   Genes: Cecum_out_p_ctg_gfa_seq_fa_len_circular__1181639_1182943

6. D-fructose-1,6-bisphosphate D-glyceraldehyde-3-phosphate-lyase (glycerone-phosphate-forming), EC 4.1.2.13, 4.1.2.7
   D-fructose-1,6-bisphosphate <-> Glycerone-phosphate + Glyceraldehyde3-phosphate  (cytosol)
   Genes: Cecum_out_p_ctg_gfa_seq_fa_len_circular__1619947_1620879

7. D-glyceraldehyde-3-phosphate aldose-ketose-isomerase, EC 5.3.1.1
   Glyceraldehyde3-phosphate <-> Glycerone-phosphate  (cytosol)
   Genes: Cecum_out_p_ctg_gfa_seq_fa_len_circular__268520_267777

8. Sedoheptulose 1,7-bisphosphate D-glyceraldehyde-3-phosphate-lyase, EC 4.1.2.13, 4.1.2.7
   Sedoheptulose 1,7-bisphosphate <-> Glycerone-phosphate + D-Erythrose4-phosphate  (cytosol)
   Genes: Cecum_out_p_ctg_gfa_seq_fa_len_circular__1619947_1620879

9. D-Fructose 1-phosphate D-glyceraldehyde-3-phosphate-lyase, EC 4.1.2.13, 4.1.2.7
   D-fructose-1-phosphate <-> Glycerone-phosphate + D-Glyceraldehyde  (cytosol)
   Genes: Cecum_out_p_ctg_gfa_seq_fa_len_circular__1619947_1620879

10. beta-D-fructose-1,6-bisphosphate D-glyceraldehyde-3-phosphate-lyase (glycerone-phosphate-forming), EC 4.1.2.13, 4.1.2.7
   1,6-di-O-phosphonato-beta-D-fructofuranose <-> Glycerone-phosphate + Glyceraldehyde3-phosphate  (cytosol)
   Genes: Cecum_out_p_ctg_gfa_seq_fa_len_circular__1619947_1620879

11. D-Glyceraldehyde-3-phosphate:NAD+ oxidoreductase(phosphorylating), EC 1.2.1.12
   Phosphate + NAD + Glyceraldehyde3-phosphate <-> H+ + NADH + 1,3-Bisphospho-D-glycerate  (cytosol)
   Genes: Cecum_out_p_ctg_gfa_seq_fa_len_circular__270838_269855

12. ATP:3-phospho-D-glycerate 1-phosphotransferase, EC 2.7.2.3
   ATP + 3-Phosphoglycerate <-> ADP + 1,3-Bisphospho-D-glycerate  (cytosol)
   Genes: Cecum_out_p_ctg_gfa_seq_fa_len_circular__269715_268543

13. 2-Phospho-D-glycerate 2,3-phosphomutase, EC 5.4.2.12
   2-Phospho-D-glycerate <-> 3-Phosphoglycerate  (cytosol)
   Genes: Cecum_out_p_ctg_gfa_seq_fa_len_circular__267721_266207

14. alpha-D-Glucose 6-phosphate ketol-isomerase, EC 5.3.1.9
   D-glucose-6-phosphate <-> beta-D-Glucose 6-phosphate  (cytosol)
   Genes: Cecum_out_p_ctg_gfa_seq_fa_len_circular__1181639_1182943

15. 3-Phospho-D-erythronate hydro-lyase, EC 4.2.1.11
   3-Phospho-D-erythronate <-> H2O + Phosphoenol-4-deoxy-3-tetrulosonate  (cytosol)
   Genes: Cecum_out_p_ctg_gfa_seq_fa_len_circular__260889_259726

16. alpha-D-Glucose 6-phosphate ketol-isomerase, EC 5.3.1.9
   6-O-phosphonato-alpha-D-glucopyranose <-> 6-O-phosphonato-beta-D-fructofuranose  (cytosol)
   Genes: Cecum_out_p_ctg_gfa_seq_fa_len_circular__1181639_1182943

17. beta-D-Fructose 1,6-bisphosphate 1-phosphohydrolase, EC 3.1.3.11
   H2O + 1,6-di-O-phosphonato-beta-D-fructofuranose -> Phosphate + 6-O-phosphonato-beta-D-fructofuranose  (cytosol)
   Genes: Cecum_out_p_ctg_gfa_seq_fa_len_circular__274007_272109

18. Fructose-bisphosphatase, EC 3.1.3.11
   H2O + 1,6-di-O-phosphonato-beta-D-fructofuranose -> Phosphate + D-fructose-6-phosphate  (cytosol)
   Genes: Cecum_out_p_ctg_gfa_seq_fa_len_circular__274007_272109

Genes: Cecum_out_p_ctg_gfa_seq_fa_len_circular__260889_259726, Cecum_out_p_ctg_gfa_seq_fa_len_circular__274007_272109, Cecum_out_p_ctg_gfa_seq_fa_len_circular__1181639_1182943, Cecum_out_p_ctg_gfa_seq_fa_len_circular__268520_267777, Cecum_out_p_ctg_gfa_seq_fa_len_circular__270838_269855, Cecum_out_p_ctg_gfa_seq_fa_len_circular__1619947_1620879, Cecum_out_p_ctg_gfa_seq_fa_len_circular__269715_268543, Cecum_out_p_ctg_gfa_seq_fa_len_circular__267721_266207